One subsystem of Model Exported from COBRA Toolbox (emilpaulitz/PCM), a genome-scale metabolic model of an organism or community that the file does not name: 4 reactions and 1 gene.

- Glycine + H+, proton + [Protein]-L-cysteine + NAD+ + 1.22095 prot_Q38814 => 3 H2O, water + Nicotinamide + ADP-5-ethyl-4-methylthiazole-2-carboxylate + [Protein]-dehydroalanine in the chloroplast. NAD+:glycine ADP-D-ribosyltransferase (dehydroalanine-producing) (EC 2.4.2.60), encoded by At5g54770.
- H2O, water + ADP-5-ethyl-4-methylthiazole-2-carboxylate + 1.21148 prot_Q38814 => Adenosine 5-monophosphate + 2 H+, proton + 2-(2-Carboxy-4-methylthiazol-5-yl)ethyl phosphate in the chloroplast. R10711, encoded by At5g54770.
- Adenosine 5-monophosphate + 2 H+, proton + 2-(2-Carboxy-4-methylthiazol-5-yl)ethyl phosphate + 0.730471 prot_Q38814 => H2O, water + ADP-5-ethyl-4-methylthiazole-2-carboxylate in the chloroplast. (reversible), encoded by At5g54770.
- H+, proton + [Protein]-dehydroalanine + Hydrosulfide + 0.446876 prot_standard => [Protein]-L-cysteine in the chloroplast. unknown reaction; added to make thiamine phostphate biosynthesis possible, no gene assigned.

Subsystem: MetaCyc:thiazole component of thiamine diphosphate biosynthesis III